Lactobacillus rhamnosus strain ASCC 3018 (Tjmoutinho/Lactobacillus): Porphyrin and chlorophyll metabolism
Organism: Lacticaseibacillus rhamnosus
14 reactions and 3 genes.
The model file names no subsystems; reactions are grouped by the subsystem or pathway that their identifiers have in BiGG, VMH, KEGG or MetaCyc, so a group may be only a fragment of its pathway.

1. L-Glutamate:tRNA(Glu) ligase (AMP-forming) (rxn06937_c), EC 6.1.1.17, 6.1.1.24
   ATP + L-Glutamate + tRNA-Glu → PPi + AMP + H+ + L-Glutamyl-tRNA-Glu  (cytosol)
   Genes: 47715_._208_._peg_._867

2. Coproporphyrinogen:oxygen oxidoreductase(decarboxylating) (rxn02303_c), EC 1.3.3.3
   O2 + 2 H+ + CoproporphyrinogenIII ⇌ 2 H2O + 2 CO2 + ProtoporphyrinogenIX  (cytosol)
   Genes: 47715_._208_._peg_._555

3. protoheme ferro-lyase (protoporphyrin-forming) (rxn00224_c), EC 4.99.1.1
   Protoporphyrin + Fe2+ ⇌ Heme + 2 H+  (cytosol)
   Genes: 47715_._208_._peg_._1712

4. Nicotinate-nucleotide:dimethylbenzimidazole phospho-D-ribosyltransferase (rxn02897_c), EC 2.4.2.21
   Nicotinate ribonucleotide + Dimethylbenzimidazole → H+ + Niacin + alpha-Ribazole 5'-phosphate  (cytosol)

5. alpha-ribazole 5-phosphate phosphatase (rxn03150_c), EC 3.1.3.73
   H2O + alpha-Ribazole 5'-phosphate → Phosphate + alpha-Ribazole  (cytosol)

6. Adenosylcobalamin 5'-phosphate synthase (rxn03538_c), EC 2.7.8.26
   alpha-Ribazole + Adenosylcobinamide-GDP → H+ + GMP + Calomide  (cytosol)

7. ATP:cobinamide Cobeta-adenosyltransferase (rxn05029_c), EC 2.5.1.17
   ATP + H+ + Cobinamide → Triphosphate + Adenosyl cobinamide  (cytosol)

8. rxn04413 (rxn04413_c), EC 2.7.1.156
   GTP + Adenosyl cobinamide → GDP + H+ + Adenosyl cobinamide phosphate  (cytosol)

9. Adenosyl cobinamide phosphate guanyltransferase (rxn03537_c), EC 2.7.7.62
   GTP + Adenosyl cobinamide phosphate → PPi + H+ + Adenosylcobinamide-GDP  (cytosol)

10. Uroporphyrinogen-III carboxy-lyase (rxn02288_c), EC 4.1.1.37
   4 CO2 + CoproporphyrinogenIII → 4 H+ + UroporphyrinogenIII  (cytosol)

11. S-Adenosyl-L-methionine:uroporphyrin-III C-methyltransferase (rxn02287_c), EC 2.1.1.107
   2 S-Adenosyl-L-methionine + UroporphyrinogenIII → 2 S-Adenosyl-homocysteine + H+ + Precorrin 2  (cytosol)

12. S-Adenosyl-L-methionine:uroporphyrin-III C-methyltransferase (rxn02774_c), EC 1.3.1.76
   NAD + Precorrin 2 → NADH + 2 H+ + Sirohydrochlorin  (cytosol)

13. S-Adenosyl-L-methionine:uroporphyrin-III C-methyltransferase (rxn02056_c), EC 4.99.1.4
   Sirohydrochlorin + Fe2+ → 2 H+ + Siroheme  (cytosol)

14. Protoporphyrinogen-IX:oxygen oxidoreductase (rxn02304_c), EC 1.3.3.4
   6 H2O + 2 Protoporphyrin → 3 O2 + 2 ProtoporphyrinogenIX  (cytosol)

Genes: 47715_._208_._peg_._867, 47715_._208_._peg_._555, 47715_._208_._peg_._1712